Aliivibrio_sp_A26_bc70_testmultiplegenomes (TheMEMOLab/SalmonMicrobialGenomeAtlas_SMGA): Glutathione metabolism
Organism: an organism or community that the file does not name
5 reactions and 12 genes.
The model file names no subsystems; reactions are grouped by the subsystem or pathway that their identifiers have in BiGG, VMH, KEGG or MetaCyc, so a group may be only a fragment of its pathway.

1. glutathione NADP plus oxidoreductase, EC 1.6.4.2, 1.8.1.7
   NADP+ + 2 Reduced glutathione <=> H+ + NADPH + Oxidized glutathione  (cytosol)
   Genes: Aliivibrio_sp._A26_bc70__testmultiplegenomes.RAST.CDS.193

2. glutathione gamma glutamylaminopeptidase, EC 2.3.2.2, 3.4.19.13
   H2O + Reduced glutathione <=> L-Glutamate + Cys Gly  (cytosol)
   Genes: Aliivibrio_sp._A26_bc70__testmultiplegenomes.RAST.CDS.4112

3. L cysteinylglycine dipeptidase, EC 3.4.11.1, 3.4.11.2, 3.4.11.23
   H2O + Cys Gly <=> Glycine + L-Cysteine  (cytosol)
   Genes: Aliivibrio_sp._A26_bc70__testmultiplegenomes.RAST.CDS.715 or Aliivibrio_sp._A26_bc70__testmultiplegenomes.RAST.CDS.1261 or Aliivibrio_sp._A26_bc70__testmultiplegenomes.RAST.CDS.1524 or (Aliivibrio_sp._A26_bc70__testmultiplegenomes.RAST.CDS.538 or Aliivibrio_sp._A26_bc70__testmultiplegenomes.RAST.CDS.872) or Aliivibrio_sp._A26_bc70__testmultiplegenomes.RAST.CDS.1261 or Aliivibrio_sp._A26_bc70__testmultiplegenomes.RAST.CDS.2261

4. L glutamate L cysteine gamma ligase ADP forming, EC 6.3.2.2
   ATP + L-Glutamate + L-Cysteine => H+ + ADP + Phosphate + Gamma-L-Glutamyl-L-cysteine  (cytosol)
   Genes: Aliivibrio_sp._A26_bc70__testmultiplegenomes.RAST.CDS.668 or Aliivibrio_sp._A26_bc70__testmultiplegenomes.RAST.CDS.2337

5. gamma L glutamyl L cysteine glycine ligase ADP forming, EC 6.3.2.3
   ATP + Glycine + Gamma-L-Glutamyl-L-cysteine => H+ + ADP + Phosphate + Reduced glutathione  (cytosol)
   Genes: Aliivibrio_sp._A26_bc70__testmultiplegenomes.RAST.CDS.564 or Aliivibrio_sp._A26_bc70__testmultiplegenomes.RAST.CDS.671

Genes: Aliivibrio_sp._A26_bc70__testmultiplegenomes.RAST.CDS.193, Aliivibrio_sp._A26_bc70__testmultiplegenomes.RAST.CDS.4112, Aliivibrio_sp._A26_bc70__testmultiplegenomes.RAST.CDS.564, Aliivibrio_sp._A26_bc70__testmultiplegenomes.RAST.CDS.671, Aliivibrio_sp._A26_bc70__testmultiplegenomes.RAST.CDS.668, Aliivibrio_sp._A26_bc70__testmultiplegenomes.RAST.CDS.2337, Aliivibrio_sp._A26_bc70__testmultiplegenomes.RAST.CDS.715, Aliivibrio_sp._A26_bc70__testmultiplegenomes.RAST.CDS.1261, Aliivibrio_sp._A26_bc70__testmultiplegenomes.RAST.CDS.1524, Aliivibrio_sp._A26_bc70__testmultiplegenomes.RAST.CDS.538, Aliivibrio_sp._A26_bc70__testmultiplegenomes.RAST.CDS.872, Aliivibrio_sp._A26_bc70__testmultiplegenomes.RAST.CDS.2261